One subsystem of MIT1002-GEM (C-CoMP-STC/GEM-mit1002), a genome-scale metabolic model of an organism or community that the file does not name: 8 reactions and 11 genes.
The model file names no subsystems; reactions are grouped by the subsystem or pathway that their identifiers have in BiGG, VMH, KEGG or MetaCyc, so a group may be only a fragment of its pathway.

reaction | equation | compartment | EC | gene rule | PMID
Lactose galactohydrolase | H2O + LACT ⇌ D-Glucose + Galactose | cytosol | 3.2.1.23, 3.2.1.108 | G_WP_049588403.1 [WP_049588403.1] | -
Amylomaltase (maltohexaose) | Maltose + Maltohexaose ⇌ D-Glucose + Maltoheptaose | cytosol | 2.4.1.25 | malQ [WP_049587596.1] | -
Acetyl-CoA:maltose O-acetyltransferase | Acetyl-CoA + Maltose → CoA + Acetyl-maltose | cytosol | 2.3.1.79 | G_WP_049586820.1 [WP_049586820.1] | -
ATP:D-fructose 6-phosphotransferase | ATP + D-Fructose → ADP + H+ + D-fructose-6-phosphate | cytosol | 2.7.1.4, 2.7.1.1 | scrK [WP_049585734.1] | -
D-mannose-6-phosphate aldose-ketose-isomerase | D-mannose-6-phosphate ⇌ D-fructose-6-phosphate | cytosol | 5.3.1.8 | algA [WP_049586730.1] or manA [KHT61264.1] | -
Glycerone phosphate phosphohydrolase (alkaline optimum) | H2O + Glycerone-phosphate → Phosphate + Glycerone | cytosol | 3.1.3.2, 3.1.3.1 | G_WP_049587995.1 [WP_049587995.1] or G_WP_049586043.1 [WP_049586043.1] or pecpul1_hp [WP_014949867.1] or G_WP_049586739.1 [WP_049586739.1] | -
Maltodextrin phosphorylase (maltohexaose) | Phosphate + Maltohexaose ⇌ Glucose-1-phosphate + Maltopentaose | cytosol | - | G_WP_049588978.1 [WP_049588978.1] | -
Maltodextrin phosphorylase (maltopentaose) | Phosphate + Maltopentaose ⇌ Glucose-1-phosphate + Maltotetraose | cytosol | - | G_WP_049588978.1 [WP_049588978.1] | -

Genes: G_WP_049588403.1, G_WP_049588978.1, G_WP_049586820.1, scrK, algA, manA, G_WP_049587995.1, G_WP_049586043.1, pecpul1_hp, G_WP_049586739.1, malQ

Subsystem: Alternate Carbon Metabolism